One subsystem of SRR9274875.asm1 (Gibbons-Lab/2021_microbiome_course_data), a genome-scale metabolic model of an organism or community that the file does not name: 4 reactions and 4 genes.
The model file names no subsystems; reactions are grouped by the subsystem or pathway that their identifiers have in BiGG, VMH, KEGG or MetaCyc, so a group may be only a fragment of its pathway.

- L-Malate + NADP+ => CO2 + NADPH + Pyruvate in the cytosol. Malic enzyme (NADP) (EC 1.1.1.40), encoded by k141_35_127.
- H2O + Diphosphate => H+ + 2 Phosphate in the cytosol. Inorganic diphosphatase (EC 3.6.1.1), encoded by k141_28_62 or k141_45_7.
- H2O + Inorganic triphosphate => H+ + Phosphate + Diphosphate in the cytosol. Inorganic triphosphatase (EC 3.6.1.25), encoded by k141_45_7.
- CO2 + H2O + Phosphoenolpyruvate => H+ + Oxaloacetate + Phosphate in the cytosol. Phosphoenolpyruvate carboxylase (EC 4.1.1.31), encoded by k141_0_33.

Subsystem: Anaplerotic Reactions